. (ModelSEED/MicrobiomeNotebooks), a genome-scale metabolic model of Solobacterium moorei DSM 22971: subsystems with one or two reactions
The model file names no subsystems; reactions are grouped by the subsystem or pathway that their identifiers have in BiGG, VMH, KEGG or MetaCyc, so a group may be only a fragment of its pathway.

1. S-ribosylhomocysteine lyase, EC 4.4.1.21
   S-Ribosylhomocysteine -> Homocysteine + 4-5-dihydroxy-2-3-pentanedione  (cytosol)
   Genes: DIOFOH_01665
Subsystem: S-adenosyl-L-methionine cycle I

1. diphosphate phosphohydrolase, EC 3.6.1.1
   H2O + PPi -> 2 Phosphate + H+  (cytosol)
   Genes: DIOFOH_04740 or DIOFOH_10775 or DIOFOH_10065 or DIOFOH_10065
Subsystem: (aminomethyl)phosphonate degradation

1. 2-deoxy-D-gluconate 3-dehydrogenase, EC 1.1.1.125
   NAD + 2-Deoxy-D-gluconate <-> NADH + H+ + 3-Dehydro-2-deoxy-D-gluconate  (cytosol)
   Genes: DIOFOH_04905
Subsystem: 2-deoxy-D-glucose 6-phosphate degradation

1. Spermidine acetyltransferase, EC 2.3.1.57
   Acetyl-CoA + Spermidine -> CoA + H+ + N1-Acetylspermidine  (cytosol)
   Genes: DIOFOH_07535
Subsystem: spermine and spermidine degradation I

1. acetaldehyde:NAD+ oxidoreductase (CoA-acetylating), EC 1.2.1.10
   NAD + CoA + Acetaldehyde <-> NADH + Acetyl-CoA + H+  (cytosol)
   Genes: DIOFOH_10010 or DIOFOH_00490 or DIOFOH_04800 or DIOFOH_07440 or DIOFOH_10010 or DIOFOH_12195
2. L-Phenylalanine:2-oxoglutarate aminotransferase, EC 2.6.1.1, 2.6.1.5, 2.6.1.57
   2-Oxoglutarate + L-Phenylalanine <-> L-Glutamate + Phenylpyruvate  (cytosol)
   Genes: DIOFOH_01435 or DIOFOH_10055 or DIOFOH_11075 or DIOFOH_11360 or DIOFOH_10055 or DIOFOH_01435
Subsystem: Phenylalanine metabolism

1. Estrone 3-sulfate sulfohydrolase, EC 3.1.6.1, 3.1.6.2
   H2O + Estrone 3-sulfate <-> Sulfate + H+ + Estrone  (cytosol)
   Genes: DIOFOH_02130 or DIOFOH_02500
Subsystem: Steroid hormone biosynthesis

1. ATP:5-dehydro-2-deoxy-D-gluconate 6-phosphotransferase, EC 2.7.1.92
   ATP + 5-Dehydro-2-deoxy-D-gluconate -> ADP + H+ + DKHP  (cytosol)
   Genes: DIOFOH_05145
2. 5-Deoxy-glucuranate isomerase, EC 5.3.1.-
   5-Deoxy glucuronic acid <-> DKH  (cytosol)
   Genes: DIOFOH_05140 or DIOFOH_05140
Subsystem: Inositol phosphate metabolism

1. Sedoheptulose 1,7-bisphosphate D-glyceraldehyde-3-phosphate-lyase, EC 4.1.2.-, 4.1.2.13
   Sedoheptulose 1,7-bisphosphate <-> Glycerone-phosphate + D-Erythrose4-phosphate  (cytosol)
   Genes: DIOFOH_00835 or DIOFOH_01125
2. D-Fructose 6-phosphate:D-glyceraldehyde-3-phosphate glycolaldehyde transferase, EC 2.2.1.1
   D-fructose-6-phosphate + Glyceraldehyde3-phosphate <-> D-Xylulose5-phosphate + D-Erythrose4-phosphate  (cytosol)
   Genes: DIOFOH_11295 or DIOFOH_11300 or DIOFOH_11295 or DIOFOH_11300
Subsystem: Carbon fixation in photosynthetic organisms

1. L-Tyrosine:2-oxoglutarate aminotransferase, EC 2.6.1.1, 2.6.1.5, 2.6.1.57
   2-Oxoglutarate + L-Tyrosine <-> L-Glutamate + p-hydroxyphenylpyruvate  (cytosol)
   Genes: DIOFOH_01435 or DIOFOH_10055 or DIOFOH_11075 or DIOFOH_11360 or DIOFOH_10055 or DIOFOH_01435
Subsystem: Ubiquinone and other terpenoid-quinone biosynthesis

1. Farnesyl diphosphate:Isopentenyl diphosphate farnesyl cistransferase, EC 2.5.1.-
   Isopentenyldiphosphate + Farnesyldiphosphate -> PPi + H+ + trans,trans,cis-Geranylgeranyl diphosphate  (cytosol)
   Genes: DIOFOH_08720
Subsystem: rubber biosynthesis

1. Phosphoenolpyruvate:glycerone phosphotransferase, EC 2.7.1.121
   Phosphoenolpyruvate + Glycerone <-> Pyruvate + Glycerone-phosphate  (cytosol)
   Genes: DIOFOH_11020
Subsystem: glycerol degradation V

1. UDP-N-acetylmuramate:L-alanine ligase (ADP-forming), EC 6.3.2.8
   ATP + L-Alanine + UDP-MurNAc -> ADP + Phosphate + H+ + UDP-N-acetylmuramoyl-L-alanine  (cytosol)
   Genes: DIOFOH_05890
2. UDP-N-acetylmuramoyl-L-alanine:D-glutamate ligase(ADP-forming), EC 6.3.2.9
   ATP + D-Glutamate + UDP-N-acetylmuramoyl-L-alanine -> ADP + Phosphate + H+ + UDP-N-acetylmuramoyl-L-alanyl-D-glutamate  (cytosol)
   Genes: DIOFOH_07490
Subsystem: D-Glutamine and D-glutamate metabolism

1. L-cysteinylglycine dipeptidase, EC 3.4.11.1, 3.4.11.2, 3.4.11.23
   H2O + Cys-Gly <-> Glycine + L-Cysteine  (cytosol)
   Genes: DIOFOH_00610 or DIOFOH_05590 or DIOFOH_09820 or DIOFOH_11585 or DIOFOH_12190
2. Glutathione:hydrogen-peroxide oxidoreductase, EC 1.11.1.9
   H2O2 + 2 GSH -> 2 H2O + Oxidized glutathione  (cytosol)
   Genes: DIOFOH_04065 or DIOFOH_06585
Subsystem: Glutathione metabolism

1. rxn11040, EC 1.1.1.343, 1.1.1.44
   NAD + 6-Phospho-D-gluconate -> NADH + CO2 + D-Ribulose5-phosphate  (cytosol)
   Genes: DIOFOH_03000
Subsystem: heterolactic fermentation

1. alanine racemase, EC 5.1.1.1
   L-Alanine <-> D-Alanine  (cytosol)
   Genes: DIOFOH_02575 or DIOFOH_01160
2. D-AlanineD-Alanine ligase (ADP-forming), EC 6.3.2.4
   ATP + 2 D-Alanine -> ADP + Phosphate + H+ + Ala-Ala  (cytosol)
   Genes: DIOFOH_10790
Subsystem: D-Alanine metabolism

1. D-lactate dehydrogenase, EC 1.1.-.-, 1.1.2.4, 1.1.5.-
   D-Lactate + Ubiquinone-8 -> Pyruvate + Ubiquinol-8  (cytosol)
   Genes: DIOFOH_01060 or DIOFOH_05220
Subsystem: superpathway of methylglyoxal degradation

1. geranylgeranyl-diphosphate:isopentenyl-diphosphate transtransferase, EC 2.5.1.81
   Isopentenyldiphosphate + Geranylgeranyl diphosphate -> PPi + H+ + pendp  (cytosol)
   Genes: DIOFOH_04105
Subsystem: ophiobolin F biosynthesis

1. adenosine 3',5'-bisphosphate,sulfite:oxidized-thioredoxin oxidoreductase (3'-phosphoadenosine-5'-phosphosulfate -forming), EC 1.8.4.8
   3-phosphoadenylylsulfate + trdrd -> Adenosine 3-5-bisphosphate + H+ + Sulfite + trdox  (cytosol)
   Genes: DIOFOH_09845
Subsystem: Sulfur metabolism

1. Hg:NADP+ oxidoreductase, EC 1.16.1.1
   NADP + Hg <-> NADPH + H+ + Hg2+  (cytosol)
   Genes: DIOFOH_07635
Subsystem: phenylmercury acetate degradation

1. fumarate reductase complex (i.e. FRD, involved in anaerobic respiration, repressed in aerobic respiration), EC 1.3.5.1, 1.3.99.1
   Succinate + Ubiquinone-8 -> Fumarate + Ubiquinol-8  (cytosol)
   Genes: DIOFOH_00380 or DIOFOH_01685
Subsystem: aerobic respiration I (cytochrome c)

1. ATP:selenide, water phosphotransferase, EC 2.7.9.3
   H2O + ATP + Selenide -> Phosphate + AMP + 2 H+ + Selenophosphate  (cytosol)
   Genes: DIOFOH_06655
Subsystem: Selenocompound metabolism

1. ATP:glycerol 3-phosphotransferase, EC 2.7.1.30
   ATP + Glycerol -> ADP + H+ + Glycerol-3-phosphate  (cytosol)
   Genes: DIOFOH_06770
2. Glycerol:NAD+ oxidoreductase, EC 1.1.1.-, 1.1.1.1, 1.1.1.21
   NAD + Glycerol <-> NADH + H+ + D-Glyceraldehyde  (cytosol)
   Genes: DIOFOH_00490 or DIOFOH_04800 or DIOFOH_07440 or DIOFOH_10010 or DIOFOH_12195
Subsystem: Glycerolipid metabolism

1. ATP:D-glucose 6-phosphotransferase, EC 2.7.1.1, 2.7.1.2
   ATP + D-Glucose <-> ADP + H+ + D-glucose-6-phosphate  (cytosol)
   Genes: DIOFOH_05595
2. 1D-myo-inositol-3-phosphate lyase (isomerizing), EC 5.5.1.4
   D-glucose-6-phosphate -> Inositol 3-phosphate  (cytosol)
Subsystem: Streptomycin biosynthesis

1. acyl-coenzyme A ligase, EC 6.2.1.3
   ATP + CoA + ocdca -> PPi + AMP + H+ + strcoa  (cytosol)
   Genes: DIOFOH_00865
2. acyl-coenzyme A ligase, EC 6.2.1.3
   ATP + CoA + Myristic acid -> PPi + AMP + H+ + Myristoyl-CoA  (cytosol)
   Genes: DIOFOH_00865
Subsystem: long-chain fatty acid activation

1. Succinate:(acceptor) oxidoreductase, EC 1.3.99.1
   FAD + Succinate + H+ -> Fumarate + FADH2  (cytosol)
   Genes: DIOFOH_00380 or DIOFOH_01685
Subsystem: Carbon fixation pathways in prokaryotes

1. (R)-3-Hydroxytetradecanoly-[acyl-carrier-protein]:UDP-N-acetyl-glucosamine 3-O-(3-hydroxytetradecanoyl)transferase, EC 2.3.1.129
   UDP-N-acetylglucosamine + H+ + HMA -> UDP-3-O-(beta-hydroxymyristoyl)-N-acetylglucosamine + ACP  (cytosol)
   Genes: DIOFOH_01135
Subsystem: Lipopolysaccharide biosynthesis

1. acyl-[acyl-carrier-protein] synthetase  (n-C10:0), EC 6.2.1.20
   ATP + Decanoate + ACP -> PPi + AMP + H+ + Decanoyl-ACP  (cytosol)
   Genes: DIOFOH_01135
Subsystem: 9-decynoate biosynthesis

1. ATP:Sedoheptulose 7-phosphate 1-phosphotransferase, EC 2.7.1.11
   ATP + Sedoheptulose7-phosphate -> ADP + H+ + Sedoheptulose 1,7-bisphosphate  (cytosol)
   Genes: DIOFOH_08645
Subsystem: sedoheptulose bisphosphate bypass

1. D-glucose-6-phosphate:NADP+ 1-oxidoreductase, EC 1.1.1.363, 1.1.1.49
   NADP + D-glucose-6-phosphate -> NADPH + H+ + 6-phospho-D-glucono-1-5-lactone  (cytosol)
   Genes: DIOFOH_03005
Subsystem: pentose phosphate pathway (oxidative branch) I

1. RXN-8075
   Glyceraldehyde3-phosphate -> Phosphate + enolaldehyde  (cytosol)
   Genes: DIOFOH_10935
Subsystem: lactate biosynthesis (archaea)

1. L-ascorbate transport via PEP:Pyr PTS (periplasm)
   L-Ascorbate [extracellular] + Phosphoenolpyruvate [cytosol] <-> Pyruvate [cytosol] + L-Ascorbate 6-phosphate [cytosol]
   Genes: DIOFOH_04870 and DIOFOH_04875 and DIOFOH_04880
Subsystem: L-ascorbate degradation I (bacterial, anaerobic)

1. F(1)-ATPase, EC 3.6.3.14, 7.1.2.2
   ADP [cytosol] + Phosphate [cytosol] + 4 H+ [extracellular] <-> H2O [cytosol] + ATP [cytosol] + 3 H+ [cytosol]
   Genes: DIOFOH_07345 or DIOFOH_07335 or DIOFOH_07340 or DIOFOH_07325 or DIOFOH_07320 or DIOFOH_07330 or DIOFOH_07315 or DIOFOH_07350 or DIOFOH_07310
Subsystem: ATP biosynthesis

1. [c0], EC 1.17.7.3
   H2O + 1-Hydroxy-2-methyl-2-butenyl 4-diphosphate + Oxidized-flavodoxins <-> 2 H+ + 2-C-methyl-D-erythritol2-4-cyclodiphosphate + Reduced-flavodoxins  (cytosol)
   Genes: DIOFOH_05980
Subsystem: methylerythritol phosphate pathway I

1. [c0], EC 2.8.2.37
   3-phosphoadenylylsulfate + TRHL -> Adenosine 3-5-bisphosphate + H+ + 2-O-sulfo-alpha,alpha-trehalose  (cytosol)
   Genes: DIOFOH_11380
Subsystem: mycobacterial sulfolipid biosynthesis

1. NADPH-thioredoxin reductase, EC 1.8.1.9
   NADP + Red-Thioredoxin <-> NADPH + H+ + Ox-Thioredoxin  (cytosol)
   Genes: DIOFOH_04755 or DIOFOH_12735
Subsystem: thioredoxin pathway

1. [c0]
   C15812 + Adenylated-ThiS-Proteins + 2 Reducedferredoxin -> AMP + Sulfur-Carrier-Proteins-ThiI + C-terminal Gly-NH-CH(2)-C(O)SH residue + 2 Oxidizedferredoxin  (cytosol)
   Genes: DIOFOH_06665
Subsystem: thiazole biosynthesis I (facultative anaerobic bacteria)

1. maltodextrin phosphorylase, EC 2.4.1.1
   Phosphate + Maltotetraose <-> Glucose-1-phosphate + Amylotriose  (cytosol)
   Genes: DIOFOH_01700
Subsystem: glycogen degradation I

1. cysteine:[ThiI sulfur-carrier protein]-L-cysteine sulfurtransferase desulfurase
   L-Cysteine + Sulfur-Carrier-Proteins-ThiI -> L-Alanine + C15812  (cytosol)
   Genes: (DIOFOH_06500 or DIOFOH_06660) and DIOFOH_06500
Subsystem: thiazole component of thiamine diphosphate biosynthesis I

1. [c0], EC 4.3.2.-
   4-(beta-D-ribofuranosyl)-N-succinylaminobenzene 5'-phosphate <-> Fumarate + (1S)-1-(4-aminophenyl)-1,4-anhydro-5-O-phosphonato-D-ribitol  (cytosol)
   Genes: DIOFOH_06150
Subsystem: tetrahydromethanopterin biosynthesis

1. carbamate hydro-lyase, EC 3.5.1.110, 4.2.1.104
   2 H+ + Carbamate -> CO2 + NH3  (cytosol)
2. carbonate hydro-lyase (carbon-dioxide-forming), EC 4.2.1.1
   H2O + CO2 -> H+ + H2CO3  (cytosol)
Subsystem: Nitrogen metabolism

1. 6-Amino-2-oxohexanoate cyclation
   2-Oxo-6-aminocaproate -> H2O + H+ + delta1-Piperideine-2-carboxylate  (cytosol)
Subsystem: Lysine degradation

1. rxn02989
   2-Amino-3-carboxymuconate semialdehyde -> H2O + Quinolinate  (cytosol)
2. 2-oxoadipate dehydrogenase complex, EC 1.2.4.2, 1.8.1.4, 2.3.1.61
   2-Oxoadipate + NAD + CoA + H+ -> Glutaryl-CoA + NADH + CO2  (cytosol)
Subsystem: Tryptophan metabolism

1. L-2-amino-3-oxobutanoate decarboxylation (spontaneous)
   H+ + L-2-Amino-acetoacetate -> CO2 + Aminoacetone  (cytosol)
Subsystem: aminopropanol phosphate biosynthesis II

1. RXN-8243
   H2O2 + 2-Oxo-6-aminocaproate -> H2O + CO2 + 5-Aminopentanoate  (cytosol)
Subsystem: L-lysine degradation VII

1. sulfomethyl thiazolidine synthase
   Sulfoacetaldehyde + L-Cysteine -> 2-(sulfomethyl)thiazolidine-4-carboxylic acid + H2O  (cytosol)
2. coenzyme M synthase
   sulfoethylcysteine + H2O -> NH3 + Pyruvate + CoM  (cytosol)
Subsystem: coenzyme M biosynthesis I

1. L-Aspartate-4-semialdehyde hydro-lyase (adding pyruvate and cyclizing), EC 4.2.1.52
   Pyruvate + L-Aspartate4-semialdehyde -> Dihydrodipicolinate + 2 H2O + H+  (cytosol)
Subsystem: L-lysine biosynthesis I

1. L-Valine:NAD+ oxidoreductase(deaminating), EC 1.4.1.-, 1.4.1.23, 1.4.1.9
   NADH + NH3 + H+ + 3-Methyl-2-oxobutanoate -> H2O + NAD + L-Valine  (cytosol)
2. L-leucine:NAD+ oxidoreductase(deaminating), EC 1.4.1.9
   NADH + NH3 + H+ + 4MOP -> H2O + NAD + L-Leucine  (cytosol)
Subsystem: Valine, leucine and isoleucine degradation

1. GTP 7,8-8,9-dihydrolase, EC 3.5.4.16
   H2O + GTP -> 7,8-Dihydroneopterin 3'-triphosphate + Formate + H+  (cytosol)
Subsystem: superpathway of chorismate metabolism

1. L-tyrosine carboxy-lyase (tyramine-forming), EC 4.1.1.25, 4.1.1.28
   H+ + L-Tyrosine -> Tyramine + CO2  (cytosol)
Subsystem: Tyrosine metabolism

1. L-aspartate 1-carboxy-lyase (beta-alanine-forming), EC 4.1.1.11, 4.1.1.15
   L-Aspartate + H+ -> beta-Alanine + CO2  (cytosol)
2. (R)-Pantoate:beta-alanine ligase (AMP-forming), EC 6.3.2.1
   ATP + beta-Alanine + Pantoate -> PPi + AMP + 2 H+ + PAN  (cytosol)
Subsystem: beta-Alanine metabolism

1. rxn44994_c0, EC 2.7.8.39
   Inositol 3-phosphate + 5'-O-[({[(2S)-2,3-bis{[(3R,7R,11R)-3,7,11,15-tetramethylhexadecyl]oxy}propoxy]phosphinato}oxy)phosphinato]cytidine -> CMP + H+ + (2S)-2,3-bis{[(3R,7R,11R)-3,7,11,15-tetramethylhexadecyl]oxy}propyl (1S,2R,3S,4S,5R,6R)-2,3,4,6-tetrahydroxy-5-(phosphonatooxy)cyclohexyl phosphate  (cytosol)
2. rxn47256_c0
   H2O + (2S)-2,3-bis{[(3R,7R,11R)-3,7,11,15-tetramethylhexadecyl]oxy}propyl (1S,2R,3S,4S,5R,6R)-2,3,4,6-tetrahydroxy-5-(phosphonatooxy)cyclohexyl phosphate -> Phosphate + 2,3-O-diphytanyl-sn-glycero-1-phospho-myo-inositol  (cytosol)
Subsystem: archaetidylinositol biosynthesis